Cardiolipin Biosynthesis CL(20:5(5Z,8Z,11Z,14Z,17Z)/18:1(9Z)/16:0/18:1(9Z)) (SMP0700132)

Organism: Rattus norvegicus
Category: Metabolite Pathway / Metabolic
Propagated by homology from SMP0241072

Summary:
Cardiolipin (CL) is an important component of the inner mitochondrial membrane where it constitutes about 20% of the total lipid composition. It is essential for the optimal function of numerous enzymes that are involved in mitochondrial energy metabolism (Wikipedia). Cardiolipin biosynthesis occurs mainly in the mitochondria, but there also exists an alternative synthesis route for CDP-diacylglycerol that takes place in the endoplasmic reticulum. This second route may supplement this pathway. All membrane-localized enzymes are coloured dark green in the image. First, dihydroxyacetone phosphate (or glycerone phosphate) from glycolysis is used by the cytosolic enzyme glycerol-3-phosphate dehydrogenase [NAD(+)] to synthesize sn-glycerol 3-phosphate. Second, the mitochondrial outer membrane enzyme glycerol-3-phosphate acyltransferase esterifies an acyl-group to the sn-1 position of sn-glycerol 3-phosphate to form 1-acyl-sn-glycerol 3-phosphate (lysophosphatidic acid or LPA). Third, the enzyme 1-acyl-sn-glycerol-3-phosphate acyltransferase converts LPA into phosphatidic acid (PA or 1,2-diacyl-sn-glycerol 3-phosphate) by esterifying an acyl-group to the sn-2 position of the glycerol backbone. PA is then transferred to the inner mitochondrial membrane to continue cardiolipin synthesis. Fourth, magnesium-dependent phosphatidate cytidylyltransferase catalyzes the conversion of PA into CDP-diacylglycerol. Fifth, CDP-diacylglycerol--glycerol-3-phosphate 3-phosphatidyltransferase synthesizes phosphatidylglycerophosphate (PGP). Sixth, phosphatidylglycerophosphatase and protein-tyrosine phosphatase dephosphorylates PGP to form phosphatidylglycerol (PG). Last, cardiolipin synthase catalyzes the synthesis of cardiolipin by transferring a phosphatidyl group from a second CDP-diacylglycerol to PG. It requires a divalent metal cation cofactor.

References:
PMID 15057822, PMID 22673903, PMID 15489334, PMID 15632090